# Microbial metabolism in diverse environments - Limnohabitans sp. MORI2
KEGG pathway limm01120
Organism: Limnohabitans sp. MORI2 (Prokaryotes > Bacteria > Betaproteobacteria > Limnohabitans)
The steps and any description are KEGG's general ones. This genome's genes are matched to them by orthology.
Only part of this genome's gene assignments is listed here.
Class: Pathway map

## Pentose phosphate pathway, non-oxidative phase, fructose-6P => ribose-5P (module M00007, complete in this genome)
1) D-Fructose 6-phosphate + D-Glyceraldehyde 3-phosphate <=> D-Erythrose 4-phosphate + D-Xylulose 5-phosphate. Reaction R01067.
2) D-Erythrose 4-phosphate + D-Fructose 6-phosphate <=> Sedoheptulose 7-phosphate + D-Glyceraldehyde 3-phosphate. Sedoheptulose 7-phosphate + D-Glyceraldehyde 3-phosphate <=> D-Erythrose 4-phosphate + D-Fructose 6-phosphate (R08575, EC 2.2.1.2). Catalysed by transaldolase: tal (LMORI2_03090).
3) Sedoheptulose 7-phosphate + D-Glyceraldehyde 3-phosphate <=> D-Ribose 5-phosphate + D-Xylulose 5-phosphate. Reaction R01641.
4) D-Xylulose 5-phosphate <=> D-Ribulose 5-phosphate. D-Ribulose 5-phosphate <=> D-Xylulose 5-phosphate (R01529, EC 5.1.3.1). Catalysed by ribulose-phosphate 3-epimerase: rpe (LMORI2_23220).
5) D-Ribulose 5-phosphate <=> D-Ribose 5-phosphate. D-Ribose 5-phosphate <=> D-Ribulose 5-phosphate (R01056, EC 5.3.1.6). Catalysed by ribose 5-phosphate isomerase A: rpiA (LMORI2_14080).

## Entner-Doudoroff pathway, glucose-6P => glyceraldehyde-3P + pyruvate (module M00008, complete in this genome)
1) beta-D-Glucose 6-phosphate <=> D-Glucono-1,5-lactone 6-phosphate. beta-D-Glucose 6-phosphate + NADP+ <=> D-Glucono-1,5-lactone 6-phosphate + NADPH + H+ (R02736, EC 1.1.1.363, 1.1.1.49). Catalysed by glucose-6-phosphate 1-dehydrogenase: zwf (LMORI2_13240).
2) D-Glucono-1,5-lactone 6-phosphate <=> 6-Phospho-D-gluconate. D-Glucono-1,5-lactone 6-phosphate + H2O <=> 6-Phospho-D-gluconate (R02035, EC 3.1.1.31). Catalysed by 6-phosphogluconolactonase: LMORI2_13250.
3) 6-Phospho-D-gluconate <=> 2-Dehydro-3-deoxy-6-phospho-D-gluconate. 6-Phospho-D-gluconate <=> 2-Dehydro-3-deoxy-6-phospho-D-gluconate + H2O (R02036, EC 4.2.1.12). Catalysed by phosphogluconate dehydratase: edd (LMORI2_13260).
4) 2-Dehydro-3-deoxy-6-phospho-D-gluconate <=> D-Glyceraldehyde 3-phosphate + Pyruvate. Reaction R05605.

## CAM (Crassulacean acid metabolism), dark (module M00168, complete in this genome)
1) Phosphoenolpyruvate + CO2 <=> Oxaloacetate. Orthophosphate + Oxaloacetate <=> H2O + Phosphoenolpyruvate + CO2 (R00345, EC 4.1.1.31). Catalysed by phosphoenolpyruvate carboxylase: ppc (LMORI2_13300).
2) Oxaloacetate <=> (S)-Malate. (S)-Malate + NAD+ <=> Oxaloacetate + NADH + H+ (R00342, EC 1.1.1.37). Catalysed by malate dehydrogenase: mdh (LMORI2_07000).

## Reductive pentose phosphate cycle (Calvin cycle) (module M00165, partly present)
1) CO2 + D-Ribulose 1,5-bisphosphate <=> 3-Phospho-D-glycerate. Reaction R00024.
2) 3-Phospho-D-glycerate <=> 3-Phospho-D-glyceroyl phosphate. ATP + 3-Phospho-D-glycerate <=> ADP + 3-Phospho-D-glyceroyl phosphate (R01512, EC 2.7.2.3). Catalysed by phosphoglycerate kinase: pgk (LMORI2_23880).
3) 3-Phospho-D-glyceroyl phosphate <=> D-Glyceraldehyde 3-phosphate. D-Glyceraldehyde 3-phosphate + Orthophosphate + NAD+ <=> 3-Phospho-D-glyceroyl phosphate + NADH + H+ (R01061, EC 1.2.1.12). Catalysed by glyceraldehyde 3-phosphate dehydrogenase (phosphorylating): gapA_1 (LMORI2_24620), gapA_2 (LMORI2_24630).
4) D-Glyceraldehyde 3-phosphate <=> Glycerone phosphate (R01015, EC 5.3.1.1). Catalysed by triosephosphate isomerase (TIM): tpiA (LMORI2_17000).
5) D-Glyceraldehyde 3-phosphate + Glycerone phosphate <=> D-Fructose 1,6-bisphosphate. D-Fructose 1,6-bisphosphate <=> Glycerone phosphate + D-Glyceraldehyde 3-phosphate (R01068, EC 4.1.2.13). Catalysed by fructose-bisphosphate aldolase, class II: fba (LMORI2_23840).
6) D-Fructose 1,6-bisphosphate <=> D-Fructose 6-phosphate. D-Fructose 1,6-bisphosphate + H2O <=> D-Fructose 6-phosphate + Orthophosphate (R00762, EC 3.1.3.11). Catalysed by fructose-1,6-bisphosphatase I: fbp (LMORI2_17790).
7) D-Fructose 6-phosphate + D-Glyceraldehyde 3-phosphate <=> D-Erythrose 4-phosphate + D-Xylulose 5-phosphate. Reaction R01067.
8) D-Erythrose 4-phosphate + Glycerone phosphate <=> Sedoheptulose 1,7-bisphosphate. Sedoheptulose 1,7-bisphosphate <=> Glycerone phosphate + D-Erythrose 4-phosphate (R01829, EC 4.1.2.13). Catalysed by fructose-bisphosphate aldolase, class II: fba.
9) From the product of step 7: D-Erythrose 4-phosphate + D-Fructose 6-phosphate <=> Sedoheptulose 7-phosphate + D-Glyceraldehyde 3-phosphate. Reaction R08575 (tal), as in step 2 of module M00007.
10) From the product of step 8: Sedoheptulose 1,7-bisphosphate <=> Sedoheptulose 7-phosphate. Reaction R01845.
11) Sedoheptulose 7-phosphate + D-Glyceraldehyde 3-phosphate <=> D-Ribose 5-phosphate + D-Xylulose 5-phosphate. Reaction R01641.
12) D-Ribose 5-phosphate <=> D-Ribulose 5-phosphate. Reaction R01056 (rpiA), as in step 5 of module M00007.
13) From the product of step 11: D-Xylulose 5-phosphate <=> D-Ribulose 5-phosphate. Reaction R01529 (rpe), as in step 4 of module M00007.
14) D-Ribulose 5-phosphate <=> D-Ribulose 1,5-bisphosphate. Reaction R01523.

## Pentose phosphate pathway (Pentose phosphate cycle) (module M00004, partly present)
1) beta-D-Glucose 6-phosphate <=> D-Glucono-1,5-lactone 6-phosphate. Reaction R02736 (zwf), as in step 1 of module M00008. Alternatively: beta-D-Glucose 6-phosphate + NAD+ <=> D-Glucono-1,5-lactone 6-phosphate + NADH + H+ (R10907, EC 1.1.1.363). Catalysed by glucose-6-phosphate 1-dehydrogenase: zwf.
2) D-Glucono-1,5-lactone 6-phosphate <=> 6-Phospho-D-gluconate. Reaction R02035 (LMORI2_13250), as in step 2 of module M00008.
3) 6-Phospho-D-gluconate <=> D-Ribulose 5-phosphate. Reaction R01528 or R10221.
4) D-Ribulose 5-phosphate <=> D-Xylulose 5-phosphate. Reaction R01529 (rpe), as in step 4 of module M00007.
5) From the product of step 3: D-Ribulose 5-phosphate <=> D-Ribose 5-phosphate. Reaction R01056 (rpiA), as in step 5 of module M00007.
6) D-Ribose 5-phosphate + D-Xylulose 5-phosphate <=> Sedoheptulose 7-phosphate + D-Glyceraldehyde 3-phosphate. Reaction R01641.
7) Sedoheptulose 7-phosphate + D-Glyceraldehyde 3-phosphate <=> D-Erythrose 4-phosphate + D-Fructose 6-phosphate. Reaction R08575 (tal), as in step 2 of module M00007.
8) D-Erythrose 4-phosphate + D-Xylulose 5-phosphate <=> D-Fructose 6-phosphate + D-Glyceraldehyde 3-phosphate. Reaction R01067.
9) D-Fructose 6-phosphate <=> alpha-D-Glucose 6-phosphate. alpha-D-Glucose 6-phosphate <=> D-Fructose 6-phosphate (R13199, EC 5.3.1.9). Catalysed by glucose-6-phosphate isomerase: pgi1 (LMORI2_13280).
10) alpha-D-Glucose 6-phosphate <=> beta-D-Glucose 6-phosphate (R02739, EC 5.3.1.9). Catalysed by glucose-6-phosphate isomerase: pgi1.

## Homoprotocatechuate degradation, homoprotocatechuate => 2-oxohept-3-enedioate (module M00533, partly present)
1) 3,4-Dihydroxyphenylacetate <=> 2-Hydroxy-5-carboxymethylmuconate semialdehyde. 3,4-Dihydroxyphenylacetate + Oxygen <=> 2-Hydroxy-5-carboxymethylmuconate semialdehyde (R03303, EC 1.13.11.15). Catalysed by 3,4-dihydroxyphenylacetate 2,3-dioxygenase: hpcB (LMORI2_08250).
2) 2-Hydroxy-5-carboxymethylmuconate semialdehyde <=> 5-Carboxymethyl-2-hydroxymuconate. 2-Hydroxy-5-carboxymethylmuconate semialdehyde + NAD+ + H2O <=> 5-Carboxymethyl-2-hydroxymuconate + NADH + H+ (R04418, EC 1.2.1.60). Catalysed by 5-carboxymethyl-2-hydroxymuconic-semialdehyde dehydrogenase: hpaE (LMORI2_08240).
3) 5-Carboxymethyl-2-hydroxymuconate <=> 5-Carboxy-2-oxohept-3-enedioate (R04379, EC 5.3.3.10). Catalysed by 5-carboxymethyl-2-hydroxymuconate isomerase: hpaF (LMORI2_08260).
4) 5-Carboxy-2-oxohept-3-enedioate <=> 2-Hydroxyhepta-2,4-dienedioate. Reaction R04380.
5) 2-Hydroxyhepta-2,4-dienedioate <=> 2-Oxohept-3-enedioate. Reaction R04134.

## Further reactions
- Acetyl-CoA <=> Malonyl-CoA. ATP + Acetyl-CoA + HCO3- <=> ADP + Orthophosphate + Malonyl-CoA (R00742, EC 6.4.1.2). Catalysed by acetyl-CoA carboxylase, biotin carboxylase subunit: accC (LMORI2_04560); acetyl-CoA carboxylase carboxyl transferase subunit beta: accD (LMORI2_19190); acetyl-CoA carboxylase biotin carboxyl carrier protein: accB (LMORI2_04550).
- Propanoyl-CoA <=> (S)-Methylmalonyl-CoA. ATP + Propanoyl-CoA + HCO3- <=> ADP + Orthophosphate + (S)-Methylmalonyl-CoA (R01859, EC 6.4.1.3). Catalysed by propionyl-CoA carboxylase beta subunit: LMORI2_15260.
- (R)-Methylmalonyl-CoA <=> Succinyl-CoA (R00833, EC 5.4.99.2). Catalysed by methylmalonyl-CoA mutase: mcmA (LMORI2_15280).
- Succinate <=> Fumarate. Quinone + Succinate <=> Hydroquinone + Fumarate (R02164, EC 1.3.5.1). Catalysed by succinate dehydrogenase flavoprotein subunit: sdhA (LMORI2_06960); succinate dehydrogenase iron-sulfur subunit: sdhB (LMORI2_06950); succinate dehydrogenase cytochrome b subunit: sdhC (LMORI2_06980); succinate dehydrogenase membrane anchor subunit: sdhD (LMORI2_06970).
- Acetoacetyl-CoA <=> Acetyl-CoA. 2 Acetyl-CoA <=> CoA + Acetoacetyl-CoA (R00238, EC 2.3.1.16). Catalysed by acetyl-CoA acyltransferase: LMORI2_06420.
- 2-Hydroxymuconate <=> gamma-Oxalocrotonate (R03966, EC 5.3.2.6). Catalysed by 4-oxalocrotonate tautomerase: LMORI2_19600.
- 2-Hydroxy-5-methyl-cis,cis-muconate <=> 2-Oxo-5-methyl-cis-muconate (R05389, EC 5.3.2.6). Catalysed by 4-oxalocrotonate tautomerase: LMORI2_19600.
- Succinate <=> Succinyl-CoA. ATP + Succinate + CoA <=> ADP + Orthophosphate + Succinyl-CoA (R00405, EC 6.2.1.5). Catalysed by succinyl-CoA synthetase alpha subunit: sucD (LMORI2_24250); succinyl-CoA synthetase beta subunit: sucC (LMORI2_24260).
- 2-Oxoglutarate <=> Isocitrate. Isocitrate + NADP+ <=> 2-Oxoglutarate + CO2 + NADPH + H+ (R00267, EC 1.1.1.42). Catalysed by isocitrate dehydrogenase: icd2 (LMORI2_10010), icd (LMORI2_11930).
- Isocitrate <=> cis-Aconitate. Isocitrate <=> cis-Aconitate + H2O (R01900, EC 4.2.1.3). Catalysed by aconitate hydratase 2 / 2-methylisocitrate dehydratase: acnB (LMORI2_07030).
- cis-Aconitate <=> Citrate. Citrate <=> cis-Aconitate + H2O (R01325, EC 4.2.1.3). Catalysed by aconitate hydratase 2 / 2-methylisocitrate dehydratase: acnB.
- Oxaloacetate + Acetyl-CoA <=> Citrate. Citrate + CoA <=> Acetyl-CoA + H2O + Oxaloacetate (R00351, EC 2.3.3.1). Catalysed by citrate synthase: gltA (LMORI2_06930).
- Isocitrate <=> Oxalosuccinate. Isocitrate + NADP+ <=> Oxalosuccinate + NADPH + H+ (R01899, EC 1.1.1.42). Catalysed by isocitrate dehydrogenase: icd2, icd.
- Oxalosuccinate <=> 2-Oxoglutarate. Oxalosuccinate <=> 2-Oxoglutarate + CO2 (R00268, EC 1.1.1.42). Catalysed by isocitrate dehydrogenase: icd2, icd.
- 2-Oxoglutarate <=> L-Glutamate. L-Glutamate + NADP+ + H2O <=> 2-Oxoglutarate + Ammonia + NADPH + H+ (R00248, EC 1.4.1.13). Catalysed by glutamate synthase (NADPH) large chain: glt1 (LMORI2_21800); glutamate synthase (NADPH) small chain: gltD (LMORI2_21790).
- 5-Oxopentanoate <=> Glutarate. 5-Oxopentanoate + NAD+ + H2O <=> Glutarate + NADH + H+ (R02401, EC 1.2.1.20). Catalysed by succinate-semialdehyde dehydrogenase / glutarate-semialdehyde dehydrogenase: davD (LMORI2_08290), gabG (LMORI2_16160).
- Glutaryl-CoA <=> Crotonoyl-CoA. Glutaryl-CoA + Electron-transferring flavoprotein <=> Crotonoyl-CoA + Reduced electron-transferring flavoprotein + CO2 (R02488, EC 1.3.8.6). Catalysed by glutaryl-CoA dehydrogenase: gcdH (LMORI2_06490).
- Glycine <=> L-Serine. 5,10-Methylenetetrahydrofolate + Glycine + H2O <=> Tetrahydrofolate + L-Serine (R00945, EC 2.1.2.1). Catalysed by glycine hydroxymethyltransferase: glyA (LMORI2_08950).
- 2-Phospho-D-glycerate <=> Phosphoenolpyruvate. 2-Phospho-D-glycerate <=> Phosphoenolpyruvate + H2O (R00658, EC 4.2.1.11). Catalysed by enolase 1/2/3: eno (LMORI2_14350).
- Phenylacetic acid <=> Phenylacetyl-CoA. ATP + Phenylacetic acid + CoA <=> AMP + Diphosphate + Phenylacetyl-CoA (R02539, EC 6.2.1.30). Catalysed by phenylacetate-CoA ligase: paaK (LMORI2_18840).
- Phenylacetyl-CoA <=> 2-(1,2-Epoxy-1,2-dihydrophenyl)acetyl-CoA. Phenylacetyl-CoA + Oxygen + NADPH + H+ <=> 2-(1,2-Epoxy-1,2-dihydrophenyl)acetyl-CoA + H2O + NADP+ (R09838, EC 1.14.13.149). Catalysed by ring-1,2-phenylacetyl-CoA epoxidase subunit PaaA: paaA (LMORI2_18870); ring-1,2-phenylacetyl-CoA epoxidase subunit PaaB: paaB (LMORI2_18880); ring-1,2-phenylacetyl-CoA epoxidase subunit PaaC: paaC (LMORI2_18890); ring-1,2-phenylacetyl-CoA epoxidase subunit PaaD: paaD (LMORI2_18900); ring-1,2-phenylacetyl-CoA epoxidase subunit PaaE: paaE (LMORI2_18910).
- 3-Oxoadipyl-CoA <=> Succinyl-CoA. Succinyl-CoA + Acetyl-CoA <=> CoA + 3-Oxoadipyl-CoA (R00829, EC 2.3.1.16). Catalysed by acetyl-CoA acyltransferase: LMORI2_06420.
- Acetate <=> Acetyl phosphate. ATP + Acetate <=> ADP + Acetyl phosphate (R00315, EC 2.7.2.1). Catalysed by acetate kinase: ackA (LMORI2_05460).
- 10-Formyltetrahydrofolate <=> 5,10-Methenyltetrahydrofolate. 5,10-Methenyltetrahydrofolate + H2O <=> 10-Formyltetrahydrofolate + H+ (R01655, EC 3.5.4.9). Catalysed by methylenetetrahydrofolate dehydrogenase (NADP+) / methenyltetrahydrofolate cyclohydrolase: folD (LMORI2_14050).
- 5,10-Methenyltetrahydrofolate <=> 5,10-Methylenetetrahydrofolate. 5,10-Methylenetetrahydrofolate + NADP+ <=> 5,10-Methenyltetrahydrofolate + NADPH (R01220, EC 1.5.1.5). Catalysed by methylenetetrahydrofolate dehydrogenase (NADP+) / methenyltetrahydrofolate cyclohydrolase: folD.
- 5,10-Methylenetetrahydrofolate <=> 5-Methyltetrahydrofolate. 5-Methyltetrahydrofolate + NAD+ <=> 5,10-Methylenetetrahydrofolate + NADH + H+ (R07168, EC 1.5.1.54). Catalysed by methylenetetrahydrofolate reductase (NADH): metF (LMORI2_22260).
- (2R)-3-Sulfolactate <=> 3-Sulfopyruvate. (2R)-3-Sulfolactate + NAD+ <=> 3-Sulfopyruvate + NADH + H+ (R07136, EC 1.1.1.37). Catalysed by malate dehydrogenase: mdh.
- 4-Phospho-L-aspartate <=> L-Aspartate 4-semialdehyde. L-Aspartate 4-semialdehyde + Orthophosphate + NADP+ <=> 4-Phospho-L-aspartate + NADPH + H+ (R02291, EC 1.2.1.11). Catalysed by aspartate-semialdehyde dehydrogenase: asd (LMORI2_19130).
- 3-Oxopropanoate <=> Acetyl-CoA. 3-Oxopropanoate + CoA + NAD+ <=> Acetyl-CoA + CO2 + NADH + H+ (R00705, EC 1.2.1.18, 1.2.1.27). Catalysed by malonate-semialdehyde dehydrogenase (acetylating) / methylmalonate-semialdehyde dehydrogenase: mmsA-1 (LMORI2_01290).
- 3-Oxopropanoate <=> Acetyl-CoA. 3-Oxopropanoate + CoA + NADP+ <=> Acetyl-CoA + CO2 + NADPH + H+ (R00706, EC 1.2.1.18). Catalysed by malonate-semialdehyde dehydrogenase (acetylating) / methylmalonate-semialdehyde dehydrogenase: mmsA-1.
- (S)-Malate <=> Pyruvate + CO2. (S)-Malate + NADP+ <=> Pyruvate + CO2 + NADPH + H+ (R00216, EC 1.1.1.40). Catalysed by malate dehydrogenase (oxaloacetate-decarboxylating)(NADP+): LMORI2_03280.
- Sulfate <=> Adenylyl sulfate. ATP + Sulfate <=> Diphosphate + Adenylyl sulfate (R00529, EC 2.7.7.4). Catalysed by sulfate adenylyltransferase subunit 1: cysN-2 (LMORI2_09950); sulfate adenylyltransferase subunit 2: cysD_2 (LMORI2_09960).
- 3-(Methylthio)acryloyl-CoA <=> Methanethiol + Acetaldehyde. 3-(Methylthio)acryloyl-CoA + 2 H2O <=> Acetaldehyde + Methanethiol + CoA + CO2 (R10936, EC 4.2.1.155). Catalysed by (methylthio)acryloyl-CoA hydratase: fad (LMORI2_07630).
- Thiosulfate <=> Sulfate. Thiosulfate + 5 H2O + 8 Ferricytochrome c <=> 2 Sulfate + 8 Ferrocytochrome c + 10 H+ (R10151). Catalysed by sulfane dehydrogenase subunit SoxC: soxC (LMORI2_05940); sulfur-oxidizing protein SoxY: soxY (LMORI2_05960); sulfur-oxidizing protein SoxZ: soxZ (LMORI2_05970).
- Hydrogen sulfide <=> Sulfur. Hydrogen sulfide + 2 Ferricytochrome c <=> Sulfur + 2 Ferrocytochrome c + 2 H+ (R09499, EC 1.8.2.3). Catalysed by sulfide dehydrogenase [flavocytochrome c] flavoprotein chain: fccB-2 (LMORI2_05870).
- (Z)-But-2-ene-1,2,3-tricarboxylate <=> (2S,3R)-3-Hydroxybutane-1,2,3-tricarboxylate. (2S,3R)-3-Hydroxybutane-1,2,3-tricarboxylate <=> (Z)-But-2-ene-1,2,3-tricarboxylate + H2O (R04425, EC 4.2.1.99). Catalysed by aconitate hydratase 2 / 2-methylisocitrate dehydratase: acnB.
- Acetaldehyde <=> Acetate. Acetaldehyde + NADP+ + H2O <=> Acetate + NADPH + H+ (R00711, EC 1.2.1.-). Catalysed by aldehyde dehydrogenase: aldA (LMORI2_23060).
- Glycolate <=> Glyoxylate. Glycolate + Oxygen <=> Glyoxylate + Hydrogen peroxide (R00475, EC 1.1.3.15). Catalysed by glycolate dehydrogenase FAD-linked subunit: glcD (LMORI2_01860); glycolate dehydrogenase FAD-binding subunit: glcE (LMORI2_00540); glycolate dehydrogenase iron-sulfur subunit: glcF (LMORI2_00550).
- Glycolate <=> Glyoxylate. Glycolate + Acceptor <=> Glyoxylate + Reduced acceptor (R00476, EC 1.1.99.14). Catalysed by glycolate dehydrogenase FAD-linked subunit: glcD; glycolate dehydrogenase FAD-binding subunit: glcE; glycolate dehydrogenase iron-sulfur subunit: glcF.
- (S)-Malate <=> Glyoxylate. (S)-Malate + CoA <=> Acetyl-CoA + H2O + Glyoxylate (R00472, EC 2.3.3.9). Catalysed by malate synthase: glcB (LMORI2_23390).
- Pyruvate <=> Phosphoenolpyruvate. ATP + Pyruvate <=> ADP + Phosphoenolpyruvate (R00200, EC 2.7.1.40). Catalysed by pyruvate kinase: pykA (LMORI2_23850).
- Pyruvate <=> Acetyl-CoA. Pyruvate + CoA + NAD+ <=> Acetyl-CoA + CO2 + NADH + H+ (R00209, EC 1.2.1.104). Catalysed by pyruvate dehydrogenase E1 component: aceE (LMORI2_14020); pyruvate dehydrogenase E2 component (dihydrolipoyllysine-residue acetyltransferase): aceF (LMORI2_14010).
- Pyruvate + Succinate semialdehyde <=> 2,4-Dihydroxyhept-2-enedioate. Succinate semialdehyde + Pyruvate <=> 2,4-Dihydroxyhept-2-enedioate (R01647, EC 4.1.2.52). Catalysed by 4-hydroxy-2-oxoheptanedioate aldolase: hpaI (LMORI2_08280).
- Succinate semialdehyde <=> Succinate. Succinate semialdehyde + NAD+ + H2O <=> Succinate + NADH + H+ (R00713, EC 1.2.1.16). Catalysed by succinate-semialdehyde dehydrogenase / glutarate-semialdehyde dehydrogenase: davD, gabG.
- Succinate semialdehyde <=> Succinate. Succinate semialdehyde + NADP+ + H2O <=> Succinate + NADPH + H+ (R00714, EC 1.2.1.16, 1.2.1.79). Catalysed by succinate-semialdehyde dehydrogenase / glutarate-semialdehyde dehydrogenase: davD, gabG.
- Oxaloacetate <=> Phosphoenolpyruvate. GTP + Oxaloacetate <=> GDP + Phosphoenolpyruvate + CO2 (R00431, EC 4.1.1.32). Catalysed by phosphoenolpyruvate carboxykinase (GTP): pckG (LMORI2_00350).
- Oxaloacetate <=> Phosphoenolpyruvate. ITP + Oxaloacetate <=> IDP + Phosphoenolpyruvate + CO2 (R00726, EC 4.1.1.32). Catalysed by phosphoenolpyruvate carboxykinase (GTP): pckG.
- L-Glutamate <=> L-Glutamine. 2 L-Glutamate + NADP+ <=> L-Glutamine + 2-Oxoglutarate + NADPH + H+ (R00114, EC 1.4.1.13). Catalysed by glutamate synthase (NADPH) large chain: glt1; glutamate synthase (NADPH) small chain: gltD.
- 2-Oxoglutarate <=> Succinyl-CoA. 2-Oxoglutarate + CoA + NAD+ <=> Succinyl-CoA + CO2 + NADH + H+ (R08549, EC 1.2.1.105). Catalysed by 2-oxoglutarate dehydrogenase E1 component: sucA (LMORI2_13750); 2-oxoglutarate dehydrogenase E2 component (dihydrolipoamide succinyltransferase): sucB (LMORI2_13740).
- L-Glutamate <=> L-Glutamyl-tRNA(Glu). tRNA(Glu) + L-Glutamate + ATP <=> L-Glutamyl-tRNA(Glu) + Diphosphate + AMP (R05578, EC 6.1.1.17). Catalysed by glutamyl-tRNA synthetase: gltX (LMORI2_17590).
- L-Glutamyl-tRNA(Glu) <=> (S)-4-Amino-5-oxopentanoate. L-Glutamyl-tRNA(Glu) + NADPH + H+ <=> (S)-4-Amino-5-oxopentanoate + tRNA(Glu) + NADP+ (R04109, EC 1.2.1.70). Catalysed by glutamyl-tRNA reductase: hemA (LMORI2_21160).
- 5-Aminolevulinate <=> Porphobilinogen. 2 5-Aminolevulinate <=> Porphobilinogen + 2 H2O (R00036, EC 4.2.1.24). Catalysed by porphobilinogen synthase: hemB (LMORI2_01340).
- Porphobilinogen <=> Hydroxymethylbilane. 4 Porphobilinogen + H2O <=> Hydroxymethylbilane + 4 Ammonia (R00084, EC 2.5.1.61). Catalysed by hydroxymethylbilane synthase: hemC (LMORI2_19530).
- Uroporphyrinogen III <=> Precorrin 2. 2 S-Adenosyl-L-methionine + Uroporphyrinogen III <=> 2 S-Adenosyl-L-homocysteine + Precorrin 2 (R03194, EC 2.1.1.107). Catalysed by uroporphyrin-III C-methyltransferase: cobA (LMORI2_17060).
- Isocitrate <=> Glyoxylate. Isocitrate <=> Succinate + Glyoxylate (R00479, EC 4.1.3.1). Catalysed by isocitrate/methylisocitrate lyase: aceA (LMORI2_15530).
- D-Ribose 5-phosphate <=> 5-Phospho-alpha-D-ribose 1-diphosphate. ATP + D-Ribose 5-phosphate <=> AMP + 5-Phospho-alpha-D-ribose 1-diphosphate (R01049, EC 2.7.6.1). Catalysed by ribose-phosphate pyrophosphokinase: prsA (LMORI2_06600).
- L-Serine <=> O-Acetyl-L-serine. L-Serine + Acetyl-CoA <=> O-Acetyl-L-serine + CoA (R00586, EC 2.3.1.30). Catalysed by serine O-acetyltransferase: cysE (LMORI2_17140).
- Hydrogen sulfide + O-Acetyl-L-serine <=> Acetate + L-Cysteine. O-Acetyl-L-serine + Hydrogen sulfide <=> L-Cysteine + Acetate (R00897, EC 2.5.1.47). Catalysed by cysteine synthase: cysK (LMORI2_04120).
- L-Serine <=> 5,10-Methylenetetrahydromethanopterin. L-Serine + 5,6,7,8-Tetrahydromethanopterin <=> 5,10-Methylenetetrahydromethanopterin + Glycine + H2O (R09099, EC 2.1.2.1). Catalysed by glycine hydroxymethyltransferase: glyA.
- 2-Phospho-D-glycerate <=> 3-Phospho-D-glycerate (R01518, EC 5.4.2.11). Catalysed by 2,3-bisphosphoglycerate-dependent phosphoglycerate mutase: gpmA (LMORI2_20840); 2,3-bisphosphoglycerate-dependent phosphoglycerate mutase: gpmB (LMORI2_22090).
- alpha-D-Glucose 6-phosphate <=> beta-D-Fructose 6-phosphate (R02740, EC 5.3.1.9). Catalysed by glucose-6-phosphate isomerase: pgi1.
- 3,4-Dihydroxybenzoate <=> 4-Carboxy-2-hydroxymuconate semialdehyde. 3,4-Dihydroxybenzoate + Oxygen <=> 4-Carboxy-2-hydroxymuconate semialdehyde (R01632, EC 1.13.11.8). Catalysed by protocatechuate 4,5-dioxygenase, beta chain: pcaH_1 (LMORI2_03620), pcaH_2 (LMORI2_03680).
- Formate <=> CO2. Formate + NAD+ <=> H+ + CO2 + NADH (R00519, EC 1.17.1.9). Catalysed by formate dehydrogenase iron-sulfur subunit: fdhB (LMORI2_20610); formate dehydrogenase subunit gamma: fdhC (LMORI2_20590).
- 4-Hydroxybenzoate <=> 3,4-Dihydroxybenzoate. 4-Hydroxybenzoate + Oxygen + NADPH + H+ <=> 3,4-Dihydroxybenzoate + NADP+ + H2O (R01298, EC 1.14.13.2). Catalysed by p-hydroxybenzoate 3-monooxygenase: pobA (LMORI2_10020).
- D-Gluconic acid <=> 6-Phospho-D-gluconate. ATP + D-Gluconic acid <=> ADP + 6-Phospho-D-gluconate (R01737, EC 2.7.1.12). Catalysed by gluconokinase: LMORI2_13340.
- 2-Oxohept-3-enedioate <=> 2,4-Dihydroxyhept-2-enedioate. 2-Oxohept-3-enedioate + H2O <=> 2,4-Dihydroxyhept-2-enedioate (R04132, EC 4.2.1.-). Catalysed by 2-oxo-hept-3-ene-1,7-dioate hydratase: hpcG (LMORI2_08270).
- 3-Oxopimeloyl-CoA <=> Glutaryl-CoA. 3-Oxopimeloyl-CoA + CoA <=> Glutaryl-CoA + Acetyl-CoA (R05586, EC 2.3.1.16). Catalysed by acetyl-CoA acyltransferase: LMORI2_06420.
- 5-Hydroxyisourate <=> 5-Hydroxy-2-oxo-4-ureido-2,5-dihydro-1H-imidazole-5-carboxylate. 5-Hydroxyisourate + H2O <=> 5-Hydroxy-2-oxo-4-ureido-2,5-dihydro-1H-imidazole-5-carboxylate (R06601, EC 3.5.2.17). Catalysed by 5-hydroxyisourate hydrolase: LMORI2_18400.
- Urea <=> HCO3- + Ammonia. Urea + 2 H2O <=> HCO3- + 2 Ammonia (R13420, EC 3.5.1.5). Catalysed by urease subunit alpha: ureC (LMORI2_01100); urease subunit beta: ureB (LMORI2_01090); urease subunit gamma: ureA (LMORI2_01070).
- Ammonia <=> L-Glutamine. ATP + L-Glutamate + Ammonia <=> ADP + Orthophosphate + L-Glutamine (R00253, EC 6.3.1.2). Catalysed by glutamine synthetase: glnA (LMORI2_08600).
- O-Succinyl-L-homoserine + Hydrogen sulfide <=> L-Homocysteine + Succinate (R01288, EC 2.5.1.-). Catalysed by O-succinylhomoserine sulfhydrylase: metZ (LMORI2_17600).
- D-Glucose 1-phosphate <=> UDP-glucose. UTP + D-Glucose 1-phosphate <=> Diphosphate + UDP-glucose (R00289, EC 2.7.7.9). Catalysed by UTP--glucose-1-phosphate uridylyltransferase: galU-1 (LMORI2_19690).
- Ethanol <=> Acetaldehyde. Ethanol + NADP+ <=> Acetaldehyde + NADPH + H+ (R00746, EC 1.1.1.2). Catalysed by alcohol dehydrogenase (NADP+): LMORI2_18930.
- D-Fructose 1-phosphate <=> Glycerone phosphate. D-Fructose 1-phosphate <=> Glycerone phosphate + D-Glyceraldehyde (R02568, EC 4.1.2.13). Catalysed by fructose-bisphosphate aldolase, class II: fba.
- D-Glucose 1-phosphate <=> alpha-D-Glucose 6-phosphate (R00959, EC 5.4.2.2). Catalysed by phosphomannomutase / phosphoglucomutase: pgm (LMORI2_17530).
- Butanoyl-CoA <=> Crotonoyl-CoA. Butanoyl-CoA + FAD <=> FADH2 + Crotonoyl-CoA (R01175, EC 1.3.8.1). Catalysed by butyryl-CoA dehydrogenase: acads (LMORI2_22500).
- Pyridoxamine <=> Pyridoxal. Pyridoxamine + H2O + Oxygen <=> Pyridoxal + Ammonia + Hydrogen peroxide (R01710, EC 1.4.3.5). Catalysed by pyridoxamine 5'-phosphate oxidase: pdxH (LMORI2_17410).
- Pyridoxine <=> Pyridoxal. Pyridoxine + Oxygen <=> Pyridoxal + Hydrogen peroxide (R01711, EC 1.4.3.5). Catalysed by pyridoxamine 5'-phosphate oxidase: pdxH.
- L-Homoserine <=> O-Phospho-L-homoserine. ATP + L-Homoserine <=> ADP + O-Phospho-L-homoserine (R01771, EC 2.7.1.39). Catalysed by homoserine kinase type II: thrB (LMORI2_07460).
- O-Phospho-L-homoserine <=> L-Threonine. O-Phospho-L-homoserine + H2O <=> L-Threonine + Orthophosphate (R01466, EC 4.2.3.1). Catalysed by threonine synthase: thrC (LMORI2_15610).
- L-Homoserine <=> L-Aspartate 4-semialdehyde. L-Homoserine + NAD+ <=> L-Aspartate 4-semialdehyde + NADH + H+ (R01773, EC 1.1.1.3). Catalysed by homoserine dehydrogenase: hom (LMORI2_15620).
- L-Homoserine <=> L-Aspartate 4-semialdehyde. L-Homoserine + NADP+ <=> L-Aspartate 4-semialdehyde + NADPH + H+ (R01775, EC 1.1.1.3). Catalysed by homoserine dehydrogenase: hom.
- L-Homoserine <=> O-Succinyl-L-homoserine. Succinyl-CoA + L-Homoserine <=> CoA + O-Succinyl-L-homoserine (R01777, EC 2.3.1.46). Catalysed by homoserine O-acetyltransferase/O-succinyltransferase: LMORI2_15950, metX (LMORI2_24500).
- N-Succinyl-LL-2,6-diaminoheptanedioate <=> LL-2,6-Diaminoheptanedioate. N-Succinyl-LL-2,6-diaminoheptanedioate + H2O <=> Succinate + LL-2,6-Diaminoheptanedioate (R02734, EC 3.5.1.18). Catalysed by succinyl-diaminopimelate desuccinylase: dapE (LMORI2_12520).
- LL-2,6-Diaminoheptanedioate <=> meso-2,6-Diaminoheptanedioate (R02735, EC 5.1.1.7). Catalysed by diaminopimelate epimerase: dapF (LMORI2_04210).
- meso-2,6-Diaminoheptanedioate <=> L-Lysine. meso-2,6-Diaminoheptanedioate <=> L-Lysine + CO2 (R00451, EC 4.1.1.20). Catalysed by diaminopimelate decarboxylase: lysA (LMORI2_21940).
- Vanillate <=> 3,4-Dihydroxybenzoate. Vanillate + Oxygen + NADH + H+ <=> 3,4-Dihydroxybenzoate + NAD+ + H2O + Formaldehyde (R05274, EC 1.14.13.82). Catalysed by vanillate monooxygenase: vanA (LMORI2_04000).
- Vanillate <=> 5-Carboxyvanillic acid. 5-Carboxyvanillic acid <=> Vanillate + CO2 (R09278). Catalysed by 5-carboxyvanillate decarboxylase: LMORI2_17370.
- 2-Carboxy-2,5-dihydro-5-oxofuran-2-acetate <=> 2-Oxo-2,3-dihydrofuran-5-acetate. 2-Carboxy-2,5-dihydro-5-oxofuran-2-acetate <=> 2-Oxo-2,3-dihydrofuran-5-acetate + CO2 (R03470, EC 4.1.1.44). Catalysed by 4-carboxymuconolactone decarboxylase: LMORI2_16330.
- 7-Methyl-3-oxo-6-octenoyl-CoA <=> 5-Methylhex-4-enoyl-CoA + Acetyl-CoA. 7-Methyl-3-oxo-6-octenoyl-CoA + CoA <=> 5-Methylhex-4-enoyl-CoA + Acetyl-CoA (R08091, EC 2.3.1.16). Catalysed by acetyl-CoA acyltransferase: LMORI2_06420.
- 5-Methyl-3-oxo-4-hexenoyl-CoA <=> 3-Methylcrotonyl-CoA. 5-Methyl-3-oxo-4-hexenoyl-CoA + CoA <=> 3-Methylcrotonyl-CoA + Acetyl-CoA (R08095, EC 2.3.1.16). Catalysed by acetyl-CoA acyltransferase: LMORI2_06420.
- O-Phospho-L-serine <=> 3-Phosphonooxypyruvate. O-Phospho-L-serine + 2-Oxoglutarate <=> 3-Phosphonooxypyruvate + L-Glutamate (R04173, EC 2.6.1.52). Catalysed by phosphoserine aminotransferase: serC-1 (LMORI2_08140).
- 2,3,4,5-Tetrahydrodipicolinate <=> (2S,4S)-4-Hydroxy-2,3,4,5-tetrahydrodipicolinate. 2,3,4,5-Tetrahydrodipicolinate + NAD+ + H2O <=> (2S,4S)-4-Hydroxy-2,3,4,5-tetrahydrodipicolinate + NADH + H+ (R04198, EC 1.17.1.8). Catalysed by 4-hydroxy-tetrahydrodipicolinate reductase: dapB (LMORI2_23530).
- 2,3,4,5-Tetrahydrodipicolinate <=> (2S,4S)-4-Hydroxy-2,3,4,5-tetrahydrodipicolinate. 2,3,4,5-Tetrahydrodipicolinate + NADP+ + H2O <=> (2S,4S)-4-Hydroxy-2,3,4,5-tetrahydrodipicolinate + NADPH + H+ (R04199, EC 1.17.1.8). Catalysed by 4-hydroxy-tetrahydrodipicolinate reductase: dapB.
- Protoanemonin <=> cis-Acetylacrylate. Protoanemonin + H2O <=> cis-Acetylacrylate (R05510, EC 3.1.1.45). Catalysed by carboxymethylenebutenolidase: LMORI2_06120.
- 2,3,4,5-Tetrahydrodipicolinate <=> N-Succinyl-2-L-amino-6-oxoheptanedioate. Succinyl-CoA + 2,3,4,5-Tetrahydrodipicolinate + H2O <=> CoA + N-Succinyl-2-L-amino-6-oxoheptanedioate (R04365, EC 2.3.1.117). Catalysed by 2,3,4,5-tetrahydropyridine-2,6-dicarboxylate N-succinyltransferase: dapD (LMORI2_12530).
- N-Succinyl-LL-2,6-diaminoheptanedioate <=> N-Succinyl-2-L-amino-6-oxoheptanedioate. N-Succinyl-LL-2,6-diaminoheptanedioate + 2-Oxoglutarate <=> N-Succinyl-2-L-amino-6-oxoheptanedioate + L-Glutamate (R04475, EC 2.6.1.17). Catalysed by acetylornithine/N-succinyldiaminopimelate aminotransferase: argD1 (LMORI2_07090).
- 4-Carboxy-4-hydroxy-2-oxoadipate <=> (1E,3E)-4-Hydroxybuta-1,3-diene-1,2,4-tricarboxylate. 4-Carboxy-4-hydroxy-2-oxoadipate <=> (1E)-4-Oxobut-1-ene-1,2,4-tricarboxylate + H2O (R04478, EC 4.2.1.83). Catalysed by 4-oxalmesaconate hydratase: fldW (LMORI2_03580).
- cis-4-Carboxymethylenebut-2-en-4-olide <=> 2-Maleylacetate. cis-4-Carboxymethylenebut-2-en-4-olide + H2O <=> 2-Maleylacetate (R03893, EC 3.1.1.45). Catalysed by carboxymethylenebutenolidase: LMORI2_06120.
- Chloroacetic acid <=> Glycolate. Chloroacetic acid + H2O <=> Glycolate + Hydrochloric acid (R05287, EC 3.8.1.2). Catalysed by 2-haloacid dehalogenase: LMORI2_02270.
- Benzoylacetyl-CoA <=> Benzoyl-CoA. Benzoylacetyl-CoA + CoA <=> Benzoyl-CoA + Acetyl-CoA (R05506, EC 2.3.1.16). Catalysed by acetyl-CoA acyltransferase: LMORI2_06420.
- cis-2-Chloro-4-carboxymethylenebut-2-en-1,4-olide <=> 2-Chloromaleylacetate. cis-2-Chloro-4-carboxymethylenebut-2-en-1,4-olide + H2O <=> 2-Chloromaleylacetate (R05511, EC 3.1.1.45). Catalysed by carboxymethylenebutenolidase: LMORI2_06120.
- trans-4-Carboxymethylenebut-2-en-4-olide <=> 2-Maleylacetate. trans-4-Carboxymethylenebut-2-en-4-olide + H2O <=> 2-Maleylacetate (R06838, EC 3.1.1.45). Catalysed by carboxymethylenebutenolidase: LMORI2_06120.
- 2,5-Dichloro-carboxymethylenebut-2-en-4-olide <=> 2,5-Dichloro-4-oxohex-2-enedioate. 2,5-Dichloro-carboxymethylenebut-2-en-4-olide + H2O <=> 2,5-Dichloro-4-oxohex-2-enedioate (R06835, EC 3.1.1.45). Catalysed by carboxymethylenebutenolidase: LMORI2_06120.
- 5-Fluoromuconolactone <=> 2-Maleylacetate. 5-Fluoromuconolactone + H2O <=> 2-Maleylacetate + Hydrofluoric acid (R08120, EC 3.1.1.45). Catalysed by carboxymethylenebutenolidase: LMORI2_06120.
- 4-Fluoromuconolactone <=> 2-Maleylacetate. 4-Fluoromuconolactone + H2O <=> 2-Maleylacetate + Hydrofluoric acid (R08121, EC 3.1.1.45). Catalysed by carboxymethylenebutenolidase: LMORI2_06120.
- 2,3,5-Trichlorodienelactone <=> 2,3,5-Trichloromaleylacetate. 2,3,5-Trichlorodienelactone + H2O <=> 2,3,5-Trichloromaleylacetate (R09136, EC 3.1.1.45). Catalysed by carboxymethylenebutenolidase: LMORI2_06120.
- 3-Chloro-2-methyldienelactone <=> 3-Chloro-2-methylmaleylacetate. 3-Chloro-2-methyldienelactone + H2O <=> 3-Chloro-2-methylmaleylacetate (R09220, EC 3.1.1.45). Catalysed by carboxymethylenebutenolidase: LMORI2_06120.
- 2-Chloro-5-methyl-cis-dienelactone <=> 2-Chloro-5-methylmaleylacetate. 2-Chloro-5-methyl-cis-dienelactone + H2O <=> 2-Chloro-5-methylmaleylacetate (R09222, EC 3.1.1.45). Catalysed by carboxymethylenebutenolidase: LMORI2_06120.
- 3-O-Methylgallate <=> 2-Pyrone-4,6-dicarboxylate. 3-O-Methylgallate + Oxygen <=> 2-Pyrone-4,6-dicarboxylate + Methanol (R04280, EC 1.13.11.8). Catalysed by protocatechuate 4,5-dioxygenase, beta chain: pcaH_1, pcaH_2.
- Gallate <=> (1E)-4-Oxobut-1-ene-1,2,4-tricarboxylate. Gallate + Oxygen <=> (1E)-4-Oxobut-1-ene-1,2,4-tricarboxylate (R09565, EC 1.13.11.8). Catalysed by protocatechuate 4,5-dioxygenase, beta chain: pcaH_1, pcaH_2.
- 3-O-Methylgallate <=> 4-Carboxy-2-hydroxy-6-methoxy-6-oxohexa-2,4-dienoate. 3-O-Methylgallate + Oxygen <=> 4-Carboxy-2-hydroxy-6-methoxy-6-oxohexa-2,4-dienoate (R09272, EC 1.13.11.8). Catalysed by protocatechuate 4,5-dioxygenase, beta chain: pcaH_1, pcaH_2.
- 4-Hydroxyisophthalate <=> 3,4-Dihydroxybenzoate. 4-Hydroxyisophthalate + Oxygen + NADH + H+ <=> 3,4-Dihydroxybenzoate + H2O + NAD+ + CO2 (R11197, EC 1.14.13.-). Catalysed by 4-hydroxyisophthalate hydroxylase: LMORI2_17350.
- 4-Hydroxyisophthalate <=> 3,4-Dihydroxybenzoate. 4-Hydroxyisophthalate + Oxygen + NADPH + H+ <=> 3,4-Dihydroxybenzoate + H2O + NADP+ + CO2 (R11198, EC 1.14.13.-). Catalysed by 4-hydroxyisophthalate hydroxylase: LMORI2_17350.
- 3,24-Dioxocholest-4-en-26-oyl-CoA <=> 3-Oxochol-4-en-24-oyl-CoA. 3,24-Dioxocholest-4-en-26-oyl-CoA + CoA <=> 3-Oxochol-4-en-24-oyl-CoA + Propanoyl-CoA (R13467, EC 2.3.1.16). Catalysed by acetyl-CoA acyltransferase: LMORI2_06420.
- 3,22-Dioxochol-4-en-24-oyl-CoA <=> 3-Oxopregnene-20-carboxyl-CoA. 3,22-Dioxochol-4-en-24-oyl-CoA + CoA <=> 3-Oxopregnene-20-carboxyl-CoA + Acetyl-CoA (R13471, EC 2.3.1.16). Catalysed by acetyl-CoA acyltransferase: LMORI2_06420.
- 3-[(3aS,4S,5R,7aS)-5-Hydroxy-7a-methyl-1-oxooctahydro-1H-inden-4-yl]-3-oxopropanoyl-CoA <=> (3aS,4S,5R,7aS)-5-Hydroxy-7a-methyl-1-oxooctahydro-1H-indene-4-carboxyl-CoA + Acetyl-CoA. 3-[(3aS,4S,5R,7aS)-5-Hydroxy-7a-methyl-1-oxooctahydro-1H-inden-4-yl]-3-oxopropanoyl-CoA + CoA <=> (3aS,4S,5R,7aS)-5-Hydroxy-7a-methyl-1-oxooctahydro-1H-indene-4-carboxyl-CoA + Acetyl-CoA (R13479, EC 2.3.1.16). Catalysed by acetyl-CoA acyltransferase: LMORI2_06420.
- 9-Carboxy-6-methyl-3,7-dioxononanoyl-CoA <=> 7-Carboxy-4-methyl-5-oxoheptanoyl-CoA. 9-Carboxy-6-methyl-3,7-dioxononanoyl-CoA + CoA <=> 7-Carboxy-4-methyl-5-oxoheptanoyl-CoA + Acetyl-CoA (R13483, EC 2.3.1.16). Catalysed by acetyl-CoA acyltransferase: LMORI2_06420.

## Other genes on the map
- fucU (LMORI2_13210): L-fucose mutarotase [K02431; EC 5.1.3.29]
- fdx (LMORI2_15050): ferredoxin, 2Fe-2S [K04755]

## Modules complete in this genome
- Pentose phosphate pathway, non-oxidative phase, fructose-6P => ribose-5P (M00007)
- Entner-Doudoroff pathway, glucose-6P => glyceraldehyde-3P + pyruvate (M00008)
- Sulfur oxidation, SOX system, thiosulfate => sulfate (M00595)
- Phosphate acetyltransferase-acetate kinase pathway, acetyl-CoA => acetate (M00579)
- CAM (Crassulacean acid metabolism), dark (M00168)
